Pentose and glucuronate interconversions in an organism or community that the file does not name
Subsystem of bin26_SPAdes_re-assembly_contigs.fa_assembly.RAST.mdl (vicru93/Community-scale-metabolic-modelling-in-AD), a genome-scale metabolic model of an organism or community that the file does not name. It holds 7 reactions and 9 genes.
The model file names no subsystems; reactions are grouped by the subsystem or pathway that their identifiers have in BiGG, VMH, KEGG or MetaCyc, so a group may be only a fragment of its pathway.

reaction | equation | compartment | EC | gene rule | PMID
rxn01292_c0: L-Arabinose aldose-ketose-isomerase | L-Arabinose ⇌ L-Ribulose | cytosol | 5.3.1.4 | bin26_SPAdes_re-assembly_contigs.fa_assembly.RAST.CDS.1086_mRNA and bin26_SPAdes_re-assembly_contigs.fa_assembly.RAST.CDS.1086 | -
rxn01044_c0: D-xylose aldose-ketose-isomerase | Xylose ⇌ D-Lyxulose | cytosol | 5.3.1.5 | bin26_SPAdes_re-assembly_contigs.fa_assembly.RAST.CDS.1980 | -
rxn01457_c0: D-Galacturonate aldose-ketose-isomerase | D-Galacturonate ⇌ D-Tagaturonate | cytosol | 5.3.1.12 | bin26_SPAdes_re-assembly_contigs.fa_assembly.RAST.CDS.1706 and bin26_SPAdes_re-assembly_contigs.fa_assembly.RAST.CDS.1706_mRNA | -
rxn15293_c0: D-Galacturonate aldose-ketose-isomerase | galacturonate ⇌ D-Tagaturonate | cytosol | 5.3.1.12 | bin26_SPAdes_re-assembly_contigs.fa_assembly.RAST.CDS.1706 and bin26_SPAdes_re-assembly_contigs.fa_assembly.RAST.CDS.1706_mRNA | -
rxn01775_c0: D-Mannonate:NAD+ 5-oxidoreductase | NAD + D-Mannonate ⇌ NADH + H+ + D-Fructuronate | cytosol | 1.1.1.57 | bin26_SPAdes_re-assembly_contigs.fa_assembly.RAST.CDS.183 and bin26_SPAdes_re-assembly_contigs.fa_assembly.RAST.CDS.183_mRNA | -
rxn01080_c0: D-glucuronate aldose-ketose-isomerase | Glucuronate ⇌ D-Fructuronate | cytosol | 5.3.1.12 | bin26_SPAdes_re-assembly_contigs.fa_assembly.RAST.CDS.1706 and bin26_SPAdes_re-assembly_contigs.fa_assembly.RAST.CDS.1706_mRNA | -
rxn03885_c0: D-mannonate hydro-lyase | D-Mannonate → H2O + 2-keto-3-deoxygluconate | cytosol | 4.2.1.8 | bin26_SPAdes_re-assembly_contigs.fa_assembly.RAST.CDS.182 and bin26_SPAdes_re-assembly_contigs.fa_assembly.RAST.CDS.182_mRNA | -

Genes: bin26_SPAdes_re-assembly_contigs.fa_assembly.RAST.CDS.1086_mRNA, bin26_SPAdes_re-assembly_contigs.fa_assembly.RAST.CDS.1086, bin26_SPAdes_re-assembly_contigs.fa_assembly.RAST.CDS.1980, bin26_SPAdes_re-assembly_contigs.fa_assembly.RAST.CDS.1706, bin26_SPAdes_re-assembly_contigs.fa_assembly.RAST.CDS.1706_mRNA, bin26_SPAdes_re-assembly_contigs.fa_assembly.RAST.CDS.183, bin26_SPAdes_re-assembly_contigs.fa_assembly.RAST.CDS.183_mRNA, bin26_SPAdes_re-assembly_contigs.fa_assembly.RAST.CDS.182, bin26_SPAdes_re-assembly_contigs.fa_assembly.RAST.CDS.182_mRNA